One subsystem of gapseq_com (YunliEricHsieh/IMIC), a genome-scale metabolic model of an organism or community that the file does not name: 5240 reactions and 2820 genes (part 24 of 25).
The model file names no subsystems; reactions are grouped by the subsystem or pathway that their identifiers have in BiGG, VMH, KEGG or MetaCyc, so a group may be only a fragment of its pathway.

reaction | equation | compartment | EC | gene rule | PMID
MNXR97534_c14_r | Methyl sulfide-e0 [extracellular space] → MNXM444 [cytosol_14] | several | - | - | -
MNXR97534_c14 | MNXM444 [cytosol_14] → Methyl sulfide-e0 [extracellular space] | several | - | - | -
MNXR97534_c10_r | Methyl sulfide-e0 [extracellular space] → MNXM444 [cytosol_10] | several | - | - | -
MNXR97534_c10 | MNXM444 [cytosol_10] → Methyl sulfide-e0 [extracellular space] | several | - | - | -
MNXR97534_c5_r | Methyl sulfide-e0 [extracellular space] → MNXM444 [cytosol_5] | several | - | - | -
MNXR97534_c5 | MNXM444 [cytosol_5] → Methyl sulfide-e0 [extracellular space] | several | - | - | -
MNXR97534_c12_r | Methyl sulfide-e0 [extracellular space] → MNXM444 [cytosol_12] | several | - | - | -
MNXR97534_c12 | MNXM444 [cytosol_12] → Methyl sulfide-e0 [extracellular space] | several | - | - | -
MNXR97534_c13_r | Methyl sulfide-e0 [extracellular space] → MNXM444 [cytosol_13] | several | - | - | -
MNXR97534_c13 | MNXM444 [cytosol_13] → Methyl sulfide-e0 [extracellular space] | several | - | - | -
MNXR97534_c1_r | Methyl sulfide-e0 [extracellular space] → MNXM444 [cytosol_1] | several | - | - | -
MNXR97534_c1 | MNXM444 [cytosol_1] → Methyl sulfide-e0 [extracellular space] | several | - | - | -
ethanol transport via diffusion (extracellular to periplasm) | Ethanol-c0 [c 8] → Ethanol-e0 [extracellular space] | several | - | - | -
ethanol transport via diffusion (extracellular to periplasm) | Ethanol-e0 [extracellular space] → Ethanol-c0 [c 8] | several | - | - | -
MNXR97980_c2_r | Ethanol-e0 [extracellular space] → MNXM1108092 [cytosol_2] | several | - | - | -
MNXR97980_c2 | MNXM1108092 [cytosol_2] → Ethanol-e0 [extracellular space] | several | - | - | -
MNXR97980_c3_r | Ethanol-e0 [extracellular space] → MNXM1108092 [cytosol_3] | several | - | - | -
MNXR97980_c3 | MNXM1108092 [cytosol_3] → Ethanol-e0 [extracellular space] | several | - | - | -
MNXR97980_c9_r | Ethanol-e0 [extracellular space] → MNXM1108092 [cytosol_9] | several | - | - | -
MNXR97980_c9 | MNXM1108092 [cytosol_9] → Ethanol-e0 [extracellular space] | several | - | - | -
MNXR97980_c4_r | Ethanol-e0 [extracellular space] → MNXM1108092 [cytosol_4] | several | - | - | -
MNXR97980_c4 | MNXM1108092 [cytosol_4] → Ethanol-e0 [extracellular space] | several | - | - | -
MNXR97980_c11_r | Ethanol-e0 [extracellular space] → MNXM1108092 [cytosol_11] | several | - | - | -
MNXR97980_c11 | MNXM1108092 [cytosol_11] → Ethanol-e0 [extracellular space] | several | - | HRD57_12910 | -
MNXR97980_c7_r | Ethanol-e0 [extracellular space] → MNXM1108092 [cytosol_7] | several | - | - | -
MNXR97980_c7 | MNXM1108092 [cytosol_7] → Ethanol-e0 [extracellular space] | several | - | - | -
MNXR97980_c6_r | Ethanol-e0 [extracellular space] → MNXM1108092 [cytosol_6] | several | - | - | -
MNXR97980_c6 | MNXM1108092 [cytosol_6] → Ethanol-e0 [extracellular space] | several | - | - | -
MNXR97980_c14_r | Ethanol-e0 [extracellular space] → MNXM1108092 [cytosol_14] | several | - | - | -
MNXR97980_c14 | MNXM1108092 [cytosol_14] → Ethanol-e0 [extracellular space] | several | - | - | -
MNXR97980_c10_r | Ethanol-e0 [extracellular space] → MNXM1108092 [cytosol_10] | several | - | - | -
MNXR97980_c10 | MNXM1108092 [cytosol_10] → Ethanol-e0 [extracellular space] | several | - | - | -
MNXR97980_c5_r | Ethanol-e0 [extracellular space] → MNXM1108092 [cytosol_5] | several | - | - | -
MNXR97980_c5 | MNXM1108092 [cytosol_5] → Ethanol-e0 [extracellular space] | several | - | - | -
MNXR97980_c12_r | Ethanol-e0 [extracellular space] → MNXM1108092 [cytosol_12] | several | - | - | -
MNXR97980_c12 | MNXM1108092 [cytosol_12] → Ethanol-e0 [extracellular space] | several | - | - | -
MNXR97980_c13_r | Ethanol-e0 [extracellular space] → MNXM1108092 [cytosol_13] | several | - | - | -
MNXR97980_c13 | MNXM1108092 [cytosol_13] → Ethanol-e0 [extracellular space] | several | - | - | -
MNXR97980_c1_r | Ethanol-e0 [extracellular space] → MNXM1108092 [cytosol_1] | several | - | - | -
MNXR97980_c1 | MNXM1108092 [cytosol_1] → Ethanol-e0 [extracellular space] | several | - | - | -
export_MNXM1108092_1 | MNXM1108092 [cytosol_1] → Ethanol-e0 [extracellular space] | several | - | - | -
export_MNXM1108092_2 | MNXM1108092 [cytosol_2] → Ethanol-e0 [extracellular space] | several | - | - | -
formaldehyde transport via diffusion (extracellular to periplasm) | Formaldehyde-c0 [c 8] → Formaldehyde-e0 [extracellular space] | several | - | - | -
formaldehyde transport via diffusion (extracellular to periplasm) | Formaldehyde-e0 [extracellular space] → Formaldehyde-c0 [c 8] | several | - | - | -
MNXR99238_c2_r | Formaldehyde-e0 [extracellular space] → MNXM736417 [cytosol_2] | several | - | - | -
MNXR99238_c2 | MNXM736417 [cytosol_2] → Formaldehyde-e0 [extracellular space] | several | - | - | -
MNXR99238_c3_r | Formaldehyde-e0 [extracellular space] → MNXM736417 [cytosol_3] | several | - | - | -
MNXR99238_c3 | MNXM736417 [cytosol_3] → Formaldehyde-e0 [extracellular space] | several | - | - | -
MNXR99238_c9_r | Formaldehyde-e0 [extracellular space] → MNXM736417 [cytosol_9] | several | - | - | -
MNXR99238_c9 | MNXM736417 [cytosol_9] → Formaldehyde-e0 [extracellular space] | several | - | - | -
MNXR99238_c4_r | Formaldehyde-e0 [extracellular space] → MNXM736417 [cytosol_4] | several | - | - | -
MNXR99238_c4 | MNXM736417 [cytosol_4] → Formaldehyde-e0 [extracellular space] | several | - | - | -
MNXR99238_c11_r | Formaldehyde-e0 [extracellular space] → MNXM736417 [cytosol_11] | several | - | - | -
MNXR99238_c11 | MNXM736417 [cytosol_11] → Formaldehyde-e0 [extracellular space] | several | - | HRD57_03495 | -
MNXR99238_c7_r | Formaldehyde-e0 [extracellular space] → MNXM736417 [cytosol_7] | several | - | - | -
MNXR99238_c7 | MNXM736417 [cytosol_7] → Formaldehyde-e0 [extracellular space] | several | - | - | -
MNXR99238_c6_r | Formaldehyde-e0 [extracellular space] → MNXM736417 [cytosol_6] | several | - | - | -
MNXR99238_c6 | MNXM736417 [cytosol_6] → Formaldehyde-e0 [extracellular space] | several | - | - | -
MNXR99238_c14_r | Formaldehyde-e0 [extracellular space] → MNXM736417 [cytosol_14] | several | - | - | -
MNXR99238_c14 | MNXM736417 [cytosol_14] → Formaldehyde-e0 [extracellular space] | several | - | - | -
MNXR99238_c10_r | Formaldehyde-e0 [extracellular space] → MNXM736417 [cytosol_10] | several | - | - | -
MNXR99238_c10 | MNXM736417 [cytosol_10] → Formaldehyde-e0 [extracellular space] | several | - | - | -
MNXR99238_c5_r | Formaldehyde-e0 [extracellular space] → MNXM736417 [cytosol_5] | several | - | - | -
MNXR99238_c5 | MNXM736417 [cytosol_5] → Formaldehyde-e0 [extracellular space] | several | - | - | -
MNXR99238_c12_r | Formaldehyde-e0 [extracellular space] → MNXM736417 [cytosol_12] | several | - | - | -
MNXR99238_c12 | MNXM736417 [cytosol_12] → Formaldehyde-e0 [extracellular space] | several | - | - | -
MNXR99238_c13_r | Formaldehyde-e0 [extracellular space] → MNXM736417 [cytosol_13] | several | - | - | -
MNXR99238_c13 | MNXM736417 [cytosol_13] → Formaldehyde-e0 [extracellular space] | several | - | - | -
MNXR99238_c1_r | Formaldehyde-e0 [extracellular space] → MNXM736417 [cytosol_1] | several | - | - | -
MNXR99238_c1 | MNXM736417 [cytosol_1] → Formaldehyde-e0 [extracellular space] | several | - | - | -
export_MNXM736417_11 | MNXM736417 [cytosol_11] → Formaldehyde-e0 [extracellular space] | several | - | - | -
Glyceraldehyde transport via diffusion (extracellular to periplasm) | D-Glyceraldehyde-c0 [c 8] → D-Glyceraldehyde-e0 [extracellular space] | several | - | - | -
Glyceraldehyde transport via diffusion (extracellular to periplasm) | D-Glyceraldehyde-e0 [extracellular space] → D-Glyceraldehyde-c0 [c 8] | several | - | - | -
MNXR100311_c2_r | D-Glyceraldehyde-e0 [extracellular space] → MNXM435 [cytosol_2] | several | - | - | -
MNXR100311_c2 | MNXM435 [cytosol_2] → D-Glyceraldehyde-e0 [extracellular space] | several | - | - | -
MNXR100311_c3_r | D-Glyceraldehyde-e0 [extracellular space] → MNXM435 [cytosol_3] | several | - | - | -
MNXR100311_c3 | MNXM435 [cytosol_3] → D-Glyceraldehyde-e0 [extracellular space] | several | - | - | -
MNXR100311_c9_r | D-Glyceraldehyde-e0 [extracellular space] → MNXM435 [cytosol_9] | several | - | - | -
MNXR100311_c9 | MNXM435 [cytosol_9] → D-Glyceraldehyde-e0 [extracellular space] | several | - | - | -
MNXR100311_c4_r | D-Glyceraldehyde-e0 [extracellular space] → MNXM435 [cytosol_4] | several | - | - | -
MNXR100311_c4 | MNXM435 [cytosol_4] → D-Glyceraldehyde-e0 [extracellular space] | several | - | - | -
MNXR100311_c11_r | D-Glyceraldehyde-e0 [extracellular space] → MNXM435 [cytosol_11] | several | - | - | -
MNXR100311_c11 | MNXM435 [cytosol_11] → D-Glyceraldehyde-e0 [extracellular space] | several | - | HRD57_02925 or HRD57_07125 or HRD57_00500 or HRD57_09005 | -
MNXR100311_c7_r | D-Glyceraldehyde-e0 [extracellular space] → MNXM435 [cytosol_7] | several | - | - | -
MNXR100311_c7 | MNXM435 [cytosol_7] → D-Glyceraldehyde-e0 [extracellular space] | several | - | - | -
MNXR100311_c6_r | D-Glyceraldehyde-e0 [extracellular space] → MNXM435 [cytosol_6] | several | - | - | -
MNXR100311_c6 | MNXM435 [cytosol_6] → D-Glyceraldehyde-e0 [extracellular space] | several | - | - | -
MNXR100311_c14_r | D-Glyceraldehyde-e0 [extracellular space] → MNXM435 [cytosol_14] | several | - | - | -
MNXR100311_c14 | MNXM435 [cytosol_14] → D-Glyceraldehyde-e0 [extracellular space] | several | - | - | -
MNXR100311_c10_r | D-Glyceraldehyde-e0 [extracellular space] → MNXM435 [cytosol_10] | several | - | - | -
MNXR100311_c10 | MNXM435 [cytosol_10] → D-Glyceraldehyde-e0 [extracellular space] | several | - | - | -
MNXR100311_c5_r | D-Glyceraldehyde-e0 [extracellular space] → MNXM435 [cytosol_5] | several | - | - | -
MNXR100311_c5 | MNXM435 [cytosol_5] → D-Glyceraldehyde-e0 [extracellular space] | several | - | - | -
MNXR100311_c12_r | D-Glyceraldehyde-e0 [extracellular space] → MNXM435 [cytosol_12] | several | - | - | -
MNXR100311_c12 | MNXM435 [cytosol_12] → D-Glyceraldehyde-e0 [extracellular space] | several | - | - | -
MNXR100311_c13_r | D-Glyceraldehyde-e0 [extracellular space] → MNXM435 [cytosol_13] | several | - | - | -
MNXR100311_c13 | MNXM435 [cytosol_13] → D-Glyceraldehyde-e0 [extracellular space] | several | - | - | -
MNXR100311_c1_r | D-Glyceraldehyde-e0 [extracellular space] → MNXM435 [cytosol_1] | several | - | - | -
MNXR100311_c1 | MNXM435 [cytosol_1] → D-Glyceraldehyde-e0 [extracellular space] | several | - | - | -
export_MNXM435_13 | MNXM435 [cytosol_13] → D-Glyceraldehyde-e0 [extracellular space] | several | - | - | -
export_MNXM435_12 | MNXM435 [cytosol_12] → D-Glyceraldehyde-e0 [extracellular space] | several | - | - | -
export_MNXM435_11 | MNXM435 [cytosol_11] → D-Glyceraldehyde-e0 [extracellular space] | several | - | - | -
export_MNXM435_3 | MNXM435 [cytosol_3] → D-Glyceraldehyde-e0 [extracellular space] | several | - | - | -
hydrogen peroxide transport via diffusion (external) | H2O2-c0 [c 8] → H2O2-e0 [extracellular space] | several | - | - | -
hydrogen peroxide transport via diffusion (external) | H2O2-e0 [extracellular space] → H2O2-c0 [c 8] | several | - | - | -
MNXR98640_c2_r | H2O2-e0 [extracellular space] → MNXM732620 [cytosol_2] | several | - | - | -
MNXR98640_c2 | MNXM732620 [cytosol_2] → H2O2-e0 [extracellular space] | several | - | - | -
MNXR98640_c3_r | H2O2-e0 [extracellular space] → MNXM732620 [cytosol_3] | several | - | - | -
MNXR98640_c3 | MNXM732620 [cytosol_3] → H2O2-e0 [extracellular space] | several | - | - | -
MNXR98640_c9_r | H2O2-e0 [extracellular space] → MNXM732620 [cytosol_9] | several | - | - | -
MNXR98640_c9 | MNXM732620 [cytosol_9] → H2O2-e0 [extracellular space] | several | - | - | -
MNXR98640_c4_r | H2O2-e0 [extracellular space] → MNXM732620 [cytosol_4] | several | - | - | -
MNXR98640_c4 | MNXM732620 [cytosol_4] → H2O2-e0 [extracellular space] | several | - | - | -
MNXR98640_c11_r | H2O2-e0 [extracellular space] → MNXM732620 [cytosol_11] | several | - | - | -
MNXR98640_c11 | MNXM732620 [cytosol_11] → H2O2-e0 [extracellular space] | several | - | HRD57_00820 or HRD57_09180 | -
MNXR98640_c7_r | H2O2-e0 [extracellular space] → MNXM732620 [cytosol_7] | several | - | - | -
MNXR98640_c7 | MNXM732620 [cytosol_7] → H2O2-e0 [extracellular space] | several | - | - | -
MNXR98640_c6_r | H2O2-e0 [extracellular space] → MNXM732620 [cytosol_6] | several | - | - | -
MNXR98640_c6 | MNXM732620 [cytosol_6] → H2O2-e0 [extracellular space] | several | - | - | -
MNXR98640_c14_r | H2O2-e0 [extracellular space] → MNXM732620 [cytosol_14] | several | - | - | -
MNXR98640_c14 | MNXM732620 [cytosol_14] → H2O2-e0 [extracellular space] | several | - | - | -
MNXR98640_c10_r | H2O2-e0 [extracellular space] → MNXM732620 [cytosol_10] | several | - | - | -
MNXR98640_c10 | MNXM732620 [cytosol_10] → H2O2-e0 [extracellular space] | several | - | - | -
MNXR98640_c5_r | H2O2-e0 [extracellular space] → MNXM732620 [cytosol_5] | several | - | - | -
MNXR98640_c5 | MNXM732620 [cytosol_5] → H2O2-e0 [extracellular space] | several | - | - | -
MNXR98640_c12_r | H2O2-e0 [extracellular space] → MNXM732620 [cytosol_12] | several | - | - | -
MNXR98640_c12 | MNXM732620 [cytosol_12] → H2O2-e0 [extracellular space] | several | - | - | -
MNXR98640_c13_r | H2O2-e0 [extracellular space] → MNXM732620 [cytosol_13] | several | - | - | -
MNXR98640_c13 | MNXM732620 [cytosol_13] → H2O2-e0 [extracellular space] | several | - | - | -
MNXR98640_c1_r | H2O2-e0 [extracellular space] → MNXM732620 [cytosol_1] | several | - | - | -
MNXR98640_c1 | MNXM732620 [cytosol_1] → H2O2-e0 [extracellular space] | several | - | - | -
export_MNXM732620_5 | MNXM732620 [cytosol_5] → H2O2-e0 [extracellular space] | several | - | - | -
export_MNXM732620_2 | MNXM732620 [cytosol_2] → H2O2-e0 [extracellular space] | several | - | - | -
Indole transport via diffusion (extracellular to periplasm) | indol-c0 [c 8] → indol-e0 [extracellular space] | several | - | - | -
Indole transport via diffusion (extracellular to periplasm) | indol-e0 [extracellular space] → indol-c0 [c 8] | several | - | - | -
MNXR145298_c2_r | indol-e0 [extracellular space] → MNXM735090 [cytosol_2] | several | - | - | -
MNXR145298_c2 | MNXM735090 [cytosol_2] → indol-e0 [extracellular space] | several | - | - | -
MNXR145298_c3_r | indol-e0 [extracellular space] → MNXM735090 [cytosol_3] | several | - | - | -
MNXR145298_c3 | MNXM735090 [cytosol_3] → indol-e0 [extracellular space] | several | - | - | -
MNXR145298_c9_r | indol-e0 [extracellular space] → MNXM735090 [cytosol_9] | several | - | - | -
MNXR145298_c9 | MNXM735090 [cytosol_9] → indol-e0 [extracellular space] | several | - | - | -
MNXR145298_c4_r | indol-e0 [extracellular space] → MNXM735090 [cytosol_4] | several | - | - | -
MNXR145298_c4 | MNXM735090 [cytosol_4] → indol-e0 [extracellular space] | several | - | - | -
MNXR145298_c11_r | indol-e0 [extracellular space] → MNXM735090 [cytosol_11] | several | - | - | -
MNXR145298_c11 | MNXM735090 [cytosol_11] → indol-e0 [extracellular space] | several | - | HRD57_03145 | -
MNXR145298_c7_r | indol-e0 [extracellular space] → MNXM735090 [cytosol_7] | several | - | - | -
MNXR145298_c7 | MNXM735090 [cytosol_7] → indol-e0 [extracellular space] | several | - | - | -
MNXR145298_c6_r | indol-e0 [extracellular space] → MNXM735090 [cytosol_6] | several | - | - | -
MNXR145298_c6 | MNXM735090 [cytosol_6] → indol-e0 [extracellular space] | several | - | - | -
MNXR145298_c14_r | indol-e0 [extracellular space] → MNXM735090 [cytosol_14] | several | - | - | -
MNXR145298_c14 | MNXM735090 [cytosol_14] → indol-e0 [extracellular space] | several | - | - | -
MNXR145298_c10_r | indol-e0 [extracellular space] → MNXM735090 [cytosol_10] | several | - | - | -
MNXR145298_c10 | MNXM735090 [cytosol_10] → indol-e0 [extracellular space] | several | - | - | -
MNXR145298_c5_r | indol-e0 [extracellular space] → MNXM735090 [cytosol_5] | several | - | - | -
MNXR145298_c5 | MNXM735090 [cytosol_5] → indol-e0 [extracellular space] | several | - | - | -
MNXR145298_c12_r | indol-e0 [extracellular space] → MNXM735090 [cytosol_12] | several | - | - | -
MNXR145298_c12 | MNXM735090 [cytosol_12] → indol-e0 [extracellular space] | several | - | - | -
MNXR145298_c13_r | indol-e0 [extracellular space] → MNXM735090 [cytosol_13] | several | - | - | -
MNXR145298_c13 | MNXM735090 [cytosol_13] → indol-e0 [extracellular space] | several | - | - | -
MNXR145298_c1_r | indol-e0 [extracellular space] → MNXM735090 [cytosol_1] | several | - | - | -
MNXR145298_c1 | MNXM735090 [cytosol_1] → indol-e0 [extracellular space] | several | - | - | -
nitrious oxide transport via diffusion (extracellular to periplasm) | Nitrous oxide-c0 [c 8] → Nitrous oxide-e0 [extracellular space] | several | - | - | -
nitrious oxide transport via diffusion (extracellular to periplasm) | Nitrous oxide-e0 [extracellular space] → Nitrous oxide-c0 [c 8] | several | - | - | -
MNXR145749_c2_r | Nitrous oxide-e0 [extracellular space] → MNXM738430 [cytosol_2] | several | - | - | -
MNXR145749_c2 | MNXM738430 [cytosol_2] → Nitrous oxide-e0 [extracellular space] | several | - | - | -
MNXR145749_c3_r | Nitrous oxide-e0 [extracellular space] → MNXM738430 [cytosol_3] | several | - | - | -
MNXR145749_c3 | MNXM738430 [cytosol_3] → Nitrous oxide-e0 [extracellular space] | several | - | - | -
MNXR145749_c9_r | Nitrous oxide-e0 [extracellular space] → MNXM738430 [cytosol_9] | several | - | - | -
MNXR145749_c9 | MNXM738430 [cytosol_9] → Nitrous oxide-e0 [extracellular space] | several | - | - | -
MNXR145749_c4_r | Nitrous oxide-e0 [extracellular space] → MNXM738430 [cytosol_4] | several | - | - | -
MNXR145749_c4 | MNXM738430 [cytosol_4] → Nitrous oxide-e0 [extracellular space] | several | - | - | -
MNXR145749_c11_r | Nitrous oxide-e0 [extracellular space] → MNXM738430 [cytosol_11] | several | - | - | -
MNXR145749_c11 | MNXM738430 [cytosol_11] → Nitrous oxide-e0 [extracellular space] | several | - | HRD57_02925 or HRD57_07125 or HRD57_00500 or HRD57_09005 | -
MNXR145749_c7_r | Nitrous oxide-e0 [extracellular space] → MNXM738430 [cytosol_7] | several | - | - | -
MNXR145749_c7 | MNXM738430 [cytosol_7] → Nitrous oxide-e0 [extracellular space] | several | - | - | -
MNXR145749_c6_r | Nitrous oxide-e0 [extracellular space] → MNXM738430 [cytosol_6] | several | - | - | -
MNXR145749_c6 | MNXM738430 [cytosol_6] → Nitrous oxide-e0 [extracellular space] | several | - | - | -
MNXR145749_c14_r | Nitrous oxide-e0 [extracellular space] → MNXM738430 [cytosol_14] | several | - | - | -
MNXR145749_c14 | MNXM738430 [cytosol_14] → Nitrous oxide-e0 [extracellular space] | several | - | - | -
MNXR145749_c10_r | Nitrous oxide-e0 [extracellular space] → MNXM738430 [cytosol_10] | several | - | - | -
MNXR145749_c10 | MNXM738430 [cytosol_10] → Nitrous oxide-e0 [extracellular space] | several | - | - | -
MNXR145749_c5_r | Nitrous oxide-e0 [extracellular space] → MNXM738430 [cytosol_5] | several | - | - | -
MNXR145749_c5 | MNXM738430 [cytosol_5] → Nitrous oxide-e0 [extracellular space] | several | - | - | -
MNXR145749_c12_r | Nitrous oxide-e0 [extracellular space] → MNXM738430 [cytosol_12] | several | - | - | -
MNXR145749_c12 | MNXM738430 [cytosol_12] → Nitrous oxide-e0 [extracellular space] | several | - | - | -
MNXR145749_c13_r | Nitrous oxide-e0 [extracellular space] → MNXM738430 [cytosol_13] | several | - | - | -
MNXR145749_c13 | MNXM738430 [cytosol_13] → Nitrous oxide-e0 [extracellular space] | several | - | - | -
MNXR145749_c1_r | Nitrous oxide-e0 [extracellular space] → MNXM738430 [cytosol_1] | several | - | - | -
MNXR145749_c1 | MNXM738430 [cytosol_1] → Nitrous oxide-e0 [extracellular space] | several | - | - | -
propanal transport via diffusion (extracellular to periplasm) | Propanal-c0 [c 8] → Propanal-e0 [extracellular space] | several | - | - | -
propanal transport via diffusion (extracellular to periplasm) | Propanal-e0 [extracellular space] → Propanal-c0 [c 8] | several | - | - | -
MNXR103071_c2_r | Propanal-e0 [extracellular space] → MNXM821 [cytosol_2] | several | - | - | -
MNXR103071_c2 | MNXM821 [cytosol_2] → Propanal-e0 [extracellular space] | several | - | - | -
MNXR103071_c3_r | Propanal-e0 [extracellular space] → MNXM821 [cytosol_3] | several | - | - | -
MNXR103071_c3 | MNXM821 [cytosol_3] → Propanal-e0 [extracellular space] | several | - | - | -
MNXR103071_c9_r | Propanal-e0 [extracellular space] → MNXM821 [cytosol_9] | several | - | - | -
MNXR103071_c9 | MNXM821 [cytosol_9] → Propanal-e0 [extracellular space] | several | - | - | -
MNXR103071_c4_r | Propanal-e0 [extracellular space] → MNXM821 [cytosol_4] | several | - | - | -
MNXR103071_c4 | MNXM821 [cytosol_4] → Propanal-e0 [extracellular space] | several | - | - | -
MNXR103071_c11_r | Propanal-e0 [extracellular space] → MNXM821 [cytosol_11] | several | - | - | -
MNXR103071_c11 | MNXM821 [cytosol_11] → Propanal-e0 [extracellular space] | several | - | HRD57_04545 | -
MNXR103071_c7_r | Propanal-e0 [extracellular space] → MNXM821 [cytosol_7] | several | - | - | -
MNXR103071_c7 | MNXM821 [cytosol_7] → Propanal-e0 [extracellular space] | several | - | - | -
MNXR103071_c6_r | Propanal-e0 [extracellular space] → MNXM821 [cytosol_6] | several | - | - | -
MNXR103071_c6 | MNXM821 [cytosol_6] → Propanal-e0 [extracellular space] | several | - | - | -
MNXR103071_c14_r | Propanal-e0 [extracellular space] → MNXM821 [cytosol_14] | several | - | - | -
MNXR103071_c14 | MNXM821 [cytosol_14] → Propanal-e0 [extracellular space] | several | - | - | -
MNXR103071_c10_r | Propanal-e0 [extracellular space] → MNXM821 [cytosol_10] | several | - | - | -
MNXR103071_c10 | MNXM821 [cytosol_10] → Propanal-e0 [extracellular space] | several | - | - | -
MNXR103071_c5_r | Propanal-e0 [extracellular space] → MNXM821 [cytosol_5] | several | - | - | -
MNXR103071_c5 | MNXM821 [cytosol_5] → Propanal-e0 [extracellular space] | several | - | - | -
MNXR103071_c12_r | Propanal-e0 [extracellular space] → MNXM821 [cytosol_12] | several | - | - | -
MNXR103071_c12 | MNXM821 [cytosol_12] → Propanal-e0 [extracellular space] | several | - | - | -
MNXR103071_c13_r | Propanal-e0 [extracellular space] → MNXM821 [cytosol_13] | several | - | - | -
MNXR103071_c13 | MNXM821 [cytosol_13] → Propanal-e0 [extracellular space] | several | - | - | -
MNXR103071_c1_r | Propanal-e0 [extracellular space] → MNXM821 [cytosol_1] | several | - | - | -
MNXR103071_c1 | MNXM821 [cytosol_1] → Propanal-e0 [extracellular space] | several | - | - | -
Trimethylamine N-oxide transport via diffusion (extracellular to periplasm) | (CH3)3NO-c0 [c 8] → (CH3)3NO-e0 [extracellular space] | several | - | - | -
Trimethylamine N-oxide transport via diffusion (extracellular to periplasm) | (CH3)3NO-e0 [extracellular space] → (CH3)3NO-c0 [c 8] | several | - | - | -
MNXR146566_c2_r | (CH3)3NO-e0 [extracellular space] → MNXM736072 [cytosol_2] | several | - | - | -
MNXR146566_c2 | MNXM736072 [cytosol_2] → (CH3)3NO-e0 [extracellular space] | several | - | - | -
MNXR146566_c3_r | (CH3)3NO-e0 [extracellular space] → MNXM736072 [cytosol_3] | several | - | - | -
MNXR146566_c3 | MNXM736072 [cytosol_3] → (CH3)3NO-e0 [extracellular space] | several | - | - | -
MNXR146566_c9_r | (CH3)3NO-e0 [extracellular space] → MNXM736072 [cytosol_9] | several | - | - | -
MNXR146566_c9 | MNXM736072 [cytosol_9] → (CH3)3NO-e0 [extracellular space] | several | - | - | -
MNXR146566_c4_r | (CH3)3NO-e0 [extracellular space] → MNXM736072 [cytosol_4] | several | - | - | -
MNXR146566_c4 | MNXM736072 [cytosol_4] → (CH3)3NO-e0 [extracellular space] | several | - | - | -
MNXR146566_c11_r | (CH3)3NO-e0 [extracellular space] → MNXM736072 [cytosol_11] | several | - | - | -
MNXR146566_c11 | MNXM736072 [cytosol_11] → (CH3)3NO-e0 [extracellular space] | several | - | HRD57_09705 or HRD57_09020 | -
MNXR146566_c7_r | (CH3)3NO-e0 [extracellular space] → MNXM736072 [cytosol_7] | several | - | - | -
MNXR146566_c7 | MNXM736072 [cytosol_7] → (CH3)3NO-e0 [extracellular space] | several | - | - | -
MNXR146566_c6_r | (CH3)3NO-e0 [extracellular space] → MNXM736072 [cytosol_6] | several | - | - | -
MNXR146566_c6 | MNXM736072 [cytosol_6] → (CH3)3NO-e0 [extracellular space] | several | - | - | -
MNXR146566_c14_r | (CH3)3NO-e0 [extracellular space] → MNXM736072 [cytosol_14] | several | - | - | -
MNXR146566_c14 | MNXM736072 [cytosol_14] → (CH3)3NO-e0 [extracellular space] | several | - | - | -
MNXR146566_c10_r | (CH3)3NO-e0 [extracellular space] → MNXM736072 [cytosol_10] | several | - | - | -
MNXR146566_c10 | MNXM736072 [cytosol_10] → (CH3)3NO-e0 [extracellular space] | several | - | - | -
MNXR146566_c5_r | (CH3)3NO-e0 [extracellular space] → MNXM736072 [cytosol_5] | several | - | - | -
MNXR146566_c5 | MNXM736072 [cytosol_5] → (CH3)3NO-e0 [extracellular space] | several | - | - | -
MNXR146566_c12_r | (CH3)3NO-e0 [extracellular space] → MNXM736072 [cytosol_12] | several | - | - | -
MNXR146566_c12 | MNXM736072 [cytosol_12] → (CH3)3NO-e0 [extracellular space] | several | - | - | -
MNXR146566_c13_r | (CH3)3NO-e0 [extracellular space] → MNXM736072 [cytosol_13] | several | - | - | -
MNXR146566_c13 | MNXM736072 [cytosol_13] → (CH3)3NO-e0 [extracellular space] | several | - | - | -
MNXR146566_c1_r | (CH3)3NO-e0 [extracellular space] → MNXM736072 [cytosol_1] | several | - | - | -
MNXR146566_c1 | MNXM736072 [cytosol_1] → (CH3)3NO-e0 [extracellular space] | several | - | - | -
Methanethiol Transport | MTTL-e0 [extracellular space] → MTTL-c0 [c 8] | several | - | - | -
Methanethiol Transport | MTTL-c0 [c 8] → MTTL-e0 [extracellular space] | several | - | - | -
MNXR96663_c2 | MTTL-e0 [extracellular space] → MNXM652 [cytosol_2] | several | - | - | -
MNXR96663_c2_r | MNXM652 [cytosol_2] → MTTL-e0 [extracellular space] | several | - | - | -
MNXR96663_c3 | MTTL-e0 [extracellular space] → MNXM652 [cytosol_3] | several | - | - | -
MNXR96663_c3_r | MNXM652 [cytosol_3] → MTTL-e0 [extracellular space] | several | - | - | -
MNXR96663_c9 | MTTL-e0 [extracellular space] → MNXM652 [cytosol_9] | several | - | - | -
MNXR96663_c9_r | MNXM652 [cytosol_9] → MTTL-e0 [extracellular space] | several | - | - | -
MNXR96663_c4 | MTTL-e0 [extracellular space] → MNXM652 [cytosol_4] | several | - | - | -
MNXR96663_c4_r | MNXM652 [cytosol_4] → MTTL-e0 [extracellular space] | several | - | - | -
MNXR96663_c11 | MTTL-e0 [extracellular space] → MNXM652 [cytosol_11] | several | - | HRD57_02990 | -
MNXR96663_c11_r | MNXM652 [cytosol_11] → MTTL-e0 [extracellular space] | several | - | - | -
MNXR96663_c7 | MTTL-e0 [extracellular space] → MNXM652 [cytosol_7] | several | - | - | -
MNXR96663_c7_r | MNXM652 [cytosol_7] → MTTL-e0 [extracellular space] | several | - | - | -
MNXR96663_c6 | MTTL-e0 [extracellular space] → MNXM652 [cytosol_6] | several | - | - | -
MNXR96663_c6_r | MNXM652 [cytosol_6] → MTTL-e0 [extracellular space] | several | - | - | -
MNXR96663_c14 | MTTL-e0 [extracellular space] → MNXM652 [cytosol_14] | several | - | - | -
MNXR96663_c14_r | MNXM652 [cytosol_14] → MTTL-e0 [extracellular space] | several | - | - | -
MNXR96663_c10 | MTTL-e0 [extracellular space] → MNXM652 [cytosol_10] | several | - | - | -
MNXR96663_c10_r | MNXM652 [cytosol_10] → MTTL-e0 [extracellular space] | several | - | - | -
MNXR96663_c5 | MTTL-e0 [extracellular space] → MNXM652 [cytosol_5] | several | - | - | -
MNXR96663_c5_r | MNXM652 [cytosol_5] → MTTL-e0 [extracellular space] | several | - | - | -
MNXR96663_c12 | MTTL-e0 [extracellular space] → MNXM652 [cytosol_12] | several | - | (HLV32_RS08280 or HLV32_RS08285) and HLV32_RS10235 | -
MNXR96663_c12_r | MNXM652 [cytosol_12] → MTTL-e0 [extracellular space] | several | - | - | -
MNXR96663_c13 | MTTL-e0 [extracellular space] → MNXM652 [cytosol_13] | several | - | - | -
MNXR96663_c13_r | MNXM652 [cytosol_13] → MTTL-e0 [extracellular space] | several | - | - | -
MNXR96663_c1 | MTTL-e0 [extracellular space] → MNXM652 [cytosol_1] | several | - | - | -
MNXR96663_c1_r | MNXM652 [cytosol_1] → MTTL-e0 [extracellular space] | several | - | - | -
export_MNXM652_1 | MNXM652 [cytosol_1] → MTTL-e0 [extracellular space] | several | - | - | -
export_MNXM652_7 | MNXM652 [cytosol_7] → MTTL-e0 [extracellular space] | several | - | - | -
export_MNXM652_4 | MNXM652 [cytosol_4] → MTTL-e0 [extracellular space] | several | - | - | -
MNXM652 transport by diffusion | MTTL-c0 [c 8] → MTTL-e0 [extracellular space] | several | - | - | -
Methane Transport | Methane-e0 [extracellular space] → Methane-c0 [c 8] | several | - | - | -
Methane Transport | Methane-c0 [c 8] → Methane-e0 [extracellular space] | several | - | - | -
MNXR153184_c2 | Methane-e0 [extracellular space] → MNXM739586 [cytosol_2] | several | - | - | -
MNXR153184_c2_r | MNXM739586 [cytosol_2] → Methane-e0 [extracellular space] | several | - | - | -
MNXR153184_c3 | Methane-e0 [extracellular space] → MNXM739586 [cytosol_3] | several | - | - | -
MNXR153184_c3_r | MNXM739586 [cytosol_3] → Methane-e0 [extracellular space] | several | - | - | -
MNXR153184_c9 | Methane-e0 [extracellular space] → MNXM739586 [cytosol_9] | several | - | - | -
MNXR153184_c9_r | MNXM739586 [cytosol_9] → Methane-e0 [extracellular space] | several | - | - | -
MNXR153184_c4 | Methane-e0 [extracellular space] → MNXM739586 [cytosol_4] | several | - | - | -
MNXR153184_c4_r | MNXM739586 [cytosol_4] → Methane-e0 [extracellular space] | several | - | - | -
MNXR153184_c11 | Methane-e0 [extracellular space] → MNXM739586 [cytosol_11] | several | - | HRD57_06605 | -
MNXR153184_c11_r | MNXM739586 [cytosol_11] → Methane-e0 [extracellular space] | several | - | - | -
MNXR153184_c7 | Methane-e0 [extracellular space] → MNXM739586 [cytosol_7] | several | - | - | -
MNXR153184_c7_r | MNXM739586 [cytosol_7] → Methane-e0 [extracellular space] | several | - | - | -
MNXR153184_c6 | Methane-e0 [extracellular space] → MNXM739586 [cytosol_6] | several | - | - | -
MNXR153184_c6_r | MNXM739586 [cytosol_6] → Methane-e0 [extracellular space] | several | - | - | -
MNXR153184_c14 | Methane-e0 [extracellular space] → MNXM739586 [cytosol_14] | several | - | - | -
MNXR153184_c14_r | MNXM739586 [cytosol_14] → Methane-e0 [extracellular space] | several | - | - | -
MNXR153184_c10 | Methane-e0 [extracellular space] → MNXM739586 [cytosol_10] | several | - | - | -
MNXR153184_c10_r | MNXM739586 [cytosol_10] → Methane-e0 [extracellular space] | several | - | - | -
MNXR153184_c5 | Methane-e0 [extracellular space] → MNXM739586 [cytosol_5] | several | - | - | -
MNXR153184_c5_r | MNXM739586 [cytosol_5] → Methane-e0 [extracellular space] | several | - | - | -
MNXR153184_c12 | Methane-e0 [extracellular space] → MNXM739586 [cytosol_12] | several | - | HLV32_RS02805 | -
MNXR153184_c12_r | MNXM739586 [cytosol_12] → Methane-e0 [extracellular space] | several | - | - | -
MNXR153184_c13 | Methane-e0 [extracellular space] → MNXM739586 [cytosol_13] | several | - | - | -
MNXR153184_c13_r | MNXM739586 [cytosol_13] → Methane-e0 [extracellular space] | several | - | - | -
MNXR153184_c1 | Methane-e0 [extracellular space] → MNXM739586 [cytosol_1] | several | - | - | -
MNXR153184_c1_r | MNXM739586 [cytosol_1] → Methane-e0 [extracellular space] | several | - | - | -
Methanol diffusion | Methanol-e0 [extracellular space] → Methanol-c0 [c 8] | several | - | - | -
Methanol diffusion | Methanol-c0 [c 8] → Methanol-e0 [extracellular space] | several | - | - | -
MNXR101464_c2 | Methanol-e0 [extracellular space] → MNXM729800 [cytosol_2] | several | - | - | -
MNXR101464_c2_r | MNXM729800 [cytosol_2] → Methanol-e0 [extracellular space] | several | - | - | -
MNXR101464_c3 | Methanol-e0 [extracellular space] → MNXM729800 [cytosol_3] | several | - | - | -
MNXR101464_c3_r | MNXM729800 [cytosol_3] → Methanol-e0 [extracellular space] | several | - | - | -
MNXR101464_c9 | Methanol-e0 [extracellular space] → MNXM729800 [cytosol_9] | several | - | - | -
MNXR101464_c9_r | MNXM729800 [cytosol_9] → Methanol-e0 [extracellular space] | several | - | - | -
MNXR101464_c4 | Methanol-e0 [extracellular space] → MNXM729800 [cytosol_4] | several | - | - | -
MNXR101464_c4_r | MNXM729800 [cytosol_4] → Methanol-e0 [extracellular space] | several | - | - | -
MNXR101464_c11 | Methanol-e0 [extracellular space] → MNXM729800 [cytosol_11] | several | - | - | -
MNXR101464_c11_r | MNXM729800 [cytosol_11] → Methanol-e0 [extracellular space] | several | - | - | -
MNXR101464_c7 | Methanol-e0 [extracellular space] → MNXM729800 [cytosol_7] | several | - | - | -
MNXR101464_c7_r | MNXM729800 [cytosol_7] → Methanol-e0 [extracellular space] | several | - | - | -
MNXR101464_c6 | Methanol-e0 [extracellular space] → MNXM729800 [cytosol_6] | several | - | - | -
MNXR101464_c6_r | MNXM729800 [cytosol_6] → Methanol-e0 [extracellular space] | several | - | - | -
MNXR101464_c14 | Methanol-e0 [extracellular space] → MNXM729800 [cytosol_14] | several | - | - | -
MNXR101464_c14_r | MNXM729800 [cytosol_14] → Methanol-e0 [extracellular space] | several | - | - | -
MNXR101464_c10 | Methanol-e0 [extracellular space] → MNXM729800 [cytosol_10] | several | - | - | -
MNXR101464_c10_r | MNXM729800 [cytosol_10] → Methanol-e0 [extracellular space] | several | - | - | -
MNXR101464_c5 | Methanol-e0 [extracellular space] → MNXM729800 [cytosol_5] | several | - | - | -
MNXR101464_c5_r | MNXM729800 [cytosol_5] → Methanol-e0 [extracellular space] | several | - | - | -
MNXR101464_c12 | Methanol-e0 [extracellular space] → MNXM729800 [cytosol_12] | several | - | HLV32_RS04940 | -
MNXR101464_c12_r | MNXM729800 [cytosol_12] → Methanol-e0 [extracellular space] | several | - | - | -
MNXR101464_c13 | Methanol-e0 [extracellular space] → MNXM729800 [cytosol_13] | several | - | - | -
MNXR101464_c13_r | MNXM729800 [cytosol_13] → Methanol-e0 [extracellular space] | several | - | - | -
MNXR101464_c1 | Methanol-e0 [extracellular space] → MNXM729800 [cytosol_1] | several | - | - | -
MNXR101464_c1_r | MNXM729800 [cytosol_1] → Methanol-e0 [extracellular space] | several | - | - | -
Ex16 | hn-e0 [extracellular space] → hn-c0 [c 8] | several | - | HLX50_10180 | -
Ex16 | hn-c0 [c 8] → hn-e0 [extracellular space] | several | - | - | -
MNXR179694_c2 | hn-e0 [extracellular space] → MNXM162292 [cytosol_2] | several | - | - | -
MNXR179694_c2_r | MNXM162292 [cytosol_2] → hn-e0 [extracellular space] | several | - | - | -
MNXR179694_c3 | hn-e0 [extracellular space] → MNXM162292 [cytosol_3] | several | - | - | -
MNXR179694_c3_r | MNXM162292 [cytosol_3] → hn-e0 [extracellular space] | several | - | - | -
MNXR179694_c9 | hn-e0 [extracellular space] → MNXM162292 [cytosol_9] | several | - | - | -
MNXR179694_c9_r | MNXM162292 [cytosol_9] → hn-e0 [extracellular space] | several | - | - | -
MNXR179694_c4 | hn-e0 [extracellular space] → MNXM162292 [cytosol_4] | several | - | - | -
MNXR179694_c4_r | MNXM162292 [cytosol_4] → hn-e0 [extracellular space] | several | - | - | -
MNXR179694_c11 | hn-e0 [extracellular space] → MNXM162292 [cytosol_11] | several | - | HRD57_09565 | -
MNXR179694_c11_r | MNXM162292 [cytosol_11] → hn-e0 [extracellular space] | several | - | - | -
MNXR179694_c7 | hn-e0 [extracellular space] → MNXM162292 [cytosol_7] | several | - | - | -
MNXR179694_c7_r | MNXM162292 [cytosol_7] → hn-e0 [extracellular space] | several | - | - | -
MNXR179694_c6 | hn-e0 [extracellular space] → MNXM162292 [cytosol_6] | several | - | - | -
MNXR179694_c6_r | MNXM162292 [cytosol_6] → hn-e0 [extracellular space] | several | - | - | -
MNXR179694_c14 | hn-e0 [extracellular space] → MNXM162292 [cytosol_14] | several | - | - | -
MNXR179694_c14_r | MNXM162292 [cytosol_14] → hn-e0 [extracellular space] | several | - | - | -
MNXR179694_c10 | hn-e0 [extracellular space] → MNXM162292 [cytosol_10] | several | - | HLX51_08335 | -
MNXR179694_c10_r | MNXM162292 [cytosol_10] → hn-e0 [extracellular space] | several | - | - | -
MNXR179694_c5 | hn-e0 [extracellular space] → MNXM162292 [cytosol_5] | several | - | - | -
MNXR179694_c5_r | MNXM162292 [cytosol_5] → hn-e0 [extracellular space] | several | - | - | -
MNXR179694_c12 | hn-e0 [extracellular space] → MNXM162292 [cytosol_12] | several | - | - | -
MNXR179694_c12_r | MNXM162292 [cytosol_12] → hn-e0 [extracellular space] | several | - | - | -
MNXR179694_c13 | hn-e0 [extracellular space] → MNXM162292 [cytosol_13] | several | - | - | -
MNXR179694_c13_r | MNXM162292 [cytosol_13] → hn-e0 [extracellular space] | several | - | - | -
MNXR179694_c1 | hn-e0 [extracellular space] → MNXM162292 [cytosol_1] | several | - | - | -
MNXR179694_c1_r | MNXM162292 [cytosol_1] → hn-e0 [extracellular space] | several | - | - | -
TrnRxn_cpd03662 | n-Butanol-c0 [c 8] → n-Butanol-e0 [extracellular space] | several | - | HLX50_01645 or HLX50_03015 or HLX50_07515 or HLX50_07520 | -
TrnRxn_cpd03662 | n-Butanol-e0 [extracellular space] → n-Butanol-c0 [c 8] | several | - | - | -
MNXR96338_c2_r | n-Butanol-e0 [extracellular space] → MNXM3230 [cytosol_2] | several | - | - | -
MNXR96338_c2 | MNXM3230 [cytosol_2] → n-Butanol-e0 [extracellular space] | several | - | - | -
MNXR96338_c3_r | n-Butanol-e0 [extracellular space] → MNXM3230 [cytosol_3] | several | - | - | -
MNXR96338_c3 | MNXM3230 [cytosol_3] → n-Butanol-e0 [extracellular space] | several | - | - | -
MNXR96338_c9_r | n-Butanol-e0 [extracellular space] → MNXM3230 [cytosol_9] | several | - | - | -
MNXR96338_c9 | MNXM3230 [cytosol_9] → n-Butanol-e0 [extracellular space] | several | - | - | -
MNXR96338_c4_r | n-Butanol-e0 [extracellular space] → MNXM3230 [cytosol_4] | several | - | - | -
MNXR96338_c4 | MNXM3230 [cytosol_4] → n-Butanol-e0 [extracellular space] | several | - | - | -
MNXR96338_c11_r | n-Butanol-e0 [extracellular space] → MNXM3230 [cytosol_11] | several | - | - | -
MNXR96338_c11 | MNXM3230 [cytosol_11] → n-Butanol-e0 [extracellular space] | several | - | HRD57_03495 or HRD57_09180 or HRD57_12260 or HRD57_13005 | -
MNXR96338_c7_r | n-Butanol-e0 [extracellular space] → MNXM3230 [cytosol_7] | several | - | - | -

Subsystem: Transport